FA and ketone body metabolism / Ketogenesis in Homo sapiens
Subsystem of S1SBMLmodel (Benjamin-Reyes-S/MitoCore-curation-workflow), a genome-scale metabolic model of Homo sapiens. It holds 4 reactions and 2 genes.

reaction | equation | compartment | EC | gene rule | PMID
ACACT1rm 2 Acetyl-CoA --> CoA + Acetoacetyl-CoA | 2 Acetyl-CoA [mitochondrion] + 8.97505e-07 Pseudo-metabolite of protein ENSG00000075239 [sMOMENT] + 4.05672e-05 prot_pool pseudometabolite for unmeasured proteins [autoPACMEN] -> CoA [mitochondrion] + Acetoacetyl-CoA [mitochondrion] + arm reaction metabolite for splitting of ACACT1rm forward [sMOMENT] | several | 2.3.1.9 | ACAT1 | -
ACACT1rm 2 Acetyl-CoA --> CoA + Acetoacetyl-CoA | CoA [mitochondrion] + Acetoacetyl-CoA [mitochondrion] + 6.92713e-06 Pseudo-metabolite of protein ENSG00000075239 [sMOMENT] + 0.000313106 prot_pool pseudometabolite for unmeasured proteins [autoPACMEN] -> 2 Acetyl-CoA [mitochondrion] + arm reaction metabolite for splitting of ACACT1rm [sMOMENT] | several | 2.3.1.9 | ACAT1 | -
ACACT1rm 2 Acetyl-CoA --> CoA + Acetoacetyl-CoA | 2 Acetyl-CoA [mitochondrion] + 8.97505e-07 Pseudo-metabolite of protein ENSG00000120437 [sMOMENT] + 3.71127e-05 prot_pool pseudometabolite for unmeasured proteins [autoPACMEN] -> CoA [mitochondrion] + Acetoacetyl-CoA [mitochondrion] + arm reaction metabolite for splitting of ACACT1rm forward [sMOMENT] | several | 2.3.1.9 | ACAT2 | -
ACACT1rm 2 Acetyl-CoA --> CoA + Acetoacetyl-CoA | CoA [mitochondrion] + Acetoacetyl-CoA [mitochondrion] + 6.92713e-06 Pseudo-metabolite of protein ENSG00000120437 [sMOMENT] + 0.000286444 prot_pool pseudometabolite for unmeasured proteins [autoPACMEN] -> 2 Acetyl-CoA [mitochondrion] + arm reaction metabolite for splitting of ACACT1rm [sMOMENT] | several | 2.3.1.9 | ACAT2 | -